One subsystem of 645512.3 (emmamglass/ProbioticsAndWomensHealth), a genome-scale metabolic model of Jonquetella anthropi E3_33 E1: 23 reactions and 29 genes.
The model file names no subsystems; reactions are grouped by the subsystem or pathway that their identifiers have in BiGG, VMH, KEGG or MetaCyc, so a group may be only a fragment of its pathway.
Gene identifiers with a prefix, such as aco:Amico_1837, appear to be sequence matches in KEGG and can belong to other species.

- L-Glutamate + Glyoxalate <-> 2-Oxoglutarate + Glycine in the cytosol. Glycine Transaminase (EC 2.6.1.4, 2.6.1.44), encoded by aco:Amico_1837.
- H+ + Lipoylprotein + Glycine <-> S-Aminomethyldihydrolipoylprotein + CO2 in the cytosol. Glycine-Cleavage Complex (Lipoylprotein), Mitochondrial (EC 1.4.4.2), encoded by cthm:CFE_0890 or amo:Anamo_1901.
- Tetrahydrofolate + S-Aminomethyldihydrolipoylprotein <-> NH3 + 5-10-Methylenetetrahydrofolate + Dihydrolipolprotein in the cytosol. S-Aminomethyldihydrolipoylprotein:(6S)-Tetrahydrofolate Aminomethyltransferase (Ammonia-Forming) (EC 2.1.2.10), encoded by aco:Amico_1579.
- L-Serine + Tetrahydrofolate <-> H2O + Glycine + 5-10-Methylenetetrahydrofolate in the cytosol. 5,10-Methylenetetrahydrofolate:glycine hydroxymethyltransferase (EC 2.1.2.1), encoded by fnc:HMPREF0946_01282 or sbr:SY1_01910 or emt:CPZ25_004365.
- L-Serine + Glyoxalate <-> Hydroxypyruvate + Glycine in the cytosol. Serine--Glyoxylate Aminotransferase (EC 2.6.1.45), encoded by aco:Amico_1837.
- L-Allothreonine <-> Glycine + Acetaldehyde in the cytosol. Rxn0-5234.M.Chlamyexp.L-Allo-Threonine (EC 4.1.2.48, 4.1.2.49, 4.1.2.5), encoded by aco:Amico_0290.
- L-Threonine <-> Glycine + Acetaldehyde in the cytosol. Threonine Aldolase (EC 4.1.2.5), encoded by aco:Amico_0290.
- Acetyl-CoA + Glycine <-> CoA + L-2-Amino-acetoacetate in the cytosol. Acetyl-Coa:Glycine C-Acetyltransferase (EC 2.3.1.29), encoded by sbr:SY1_00280.
- NAD + L-Threonine <-> L-2-Amino-acetoacetate + NADH + H+ in the cytosol. L-Threonine:NAD+ oxidoreductase (EC 1.1.1.103), encoded by spib:G8759_17270.
- Pyruvate + L-Serine <-> L-Alanine + Hydroxypyruvate in the cytosol. Serine--Pyruvate Aminotransferase (EC 2.6.1.51), encoded by aco:Amico_1837.
- Glycerate + NAD <-> NADH + H+ + Hydroxypyruvate in the cytosol. D-Glycerate Dehydrogenase (EC 1.1.1.26, 1.1.1.29, 1.1.1.81), encoded by aco:Amico_1609 or pow:IJ21_15900.
- Dihydrolipolprotein + NAD <-> NADH + H+ + Lipoylprotein in the cytosol. dihydrolipoylprotein:NAD+ oxidoreductase (EC 1.8.1.4), encoded by aco:Amico_1583.
- O-Phospho-L-homoserine + H2O -> L-Threonine + Phosphate in the cytosol. O-Phospho-L-homoserine phospho-lyase (adding water) (EC 4.2.3.1, 4.2.99.2), encoded by aco:Amico_0072 or aco:Amico_0071.
- Ectoine + H2O <-> (2S)-2-acetamido-4-aminobutanoate in the cytosol. R09800 (EC 3.5.4.44), encoded by htq:FRZ44_08400 or rhi:NGR_a01470.
- H2O + (2S)-2-acetamido-4-aminobutanoate <-> L-2,4-Diaminobutyrate + Acetate in the cytosol. N2-acetyl-L-2,4-diaminobutanoate amidohydrolase (EC 3.5.1.-, 3.5.1.125), encoded by suld:B5M07_16370.
- phosphoserine + H2O -> Phosphate + L-Serine in the cytosol. L-O-Phosphoserine phosphohydrolase (EC 3.1.3.3), encoded by tli:Tlie_1354.
- L-Serine -> NH3 + Pyruvate in the cytosol. L-Serine Ammonia-Lyase (EC 4.2.1.13, 4.3.1.17, 4.3.1.19), encoded by amo:Anamo_0162 or aco:Amico_0078.
- L-Serine + CDP-diacylglycerol <-> CMP + H+ + ps_BS in the cytosol. Cdp-Diacylglycerol:L-Serine 3-Phosphatidyltransferase (EC 2.7.8.8), encoded by tli:Tlie_0395.
- Creatine + H2O -> Sarcosine + Urea in the cytosol. Creatine amidinohydrolase (EC 3.5.3.3), encoded by suam:BOO69_10895.
- ATP + L-Aspartate <-> ADP + 4-Phospho-L-aspartate in the cytosol. Aspartate Kinase (EC 2.7.2.4), encoded by tai:Taci_1239 or aco:Amico_0014.
- 4-Phospho-L-aspartate + NADPH + H+ <-> L-Aspartate4-semialdehyde + NADP + Phosphate in the cytosol. Aspartate-Semialdehyde Dehydrogenase (EC 1.2.1.11), encoded by kci:CKCE_0405 or aco:Amico_0010.
- D-Serine -> NH3 + Pyruvate in the cytosol. D-Serine Ammonia-Lyase (EC 4.3.1.18), encoded by cste:H3L98_08970.
- NAD + 3-Phosphoglycerate <-> 3-Phosphonooxypyruvate + NADH + H+ in the cytosol. Phosphoglycerate Dehydrogenase (EC 1.1.1.95), encoded by strr:EKD16_11330.

Subsystem: Glycine, serine and threonine metabolism